Cardiolipin Biosynthesis CL(10:0/i-15:0/18:2(9Z,11Z)/20:0) (SMP0181445, PW183137)

Organism: Homo sapiens
Category: Metabolic

Description:
Cardiolipin (CL) is an important component of the inner mitochondrial membrane where it constitutes about 20% of the total lipid composition. It is essential for the optimal function of numerous enzymes that are involved in mitochondrial energy metabolism (Wikipedia). Cardiolipin biosynthesis occurs mainly in the mitochondria, but there also exists an alternative synthesis route for CDP-diacylglycerol that takes place in the endoplasmic reticulum. This second route may supplement this pathway. All membrane-localized enzymes are coloured dark green in the image. First, dihydroxyacetone phosphate (or glycerone phosphate) from glycolysis is used by the cytosolic enzyme glycerol-3-phosphate dehydrogenase [NAD(+)] to synthesize sn-glycerol 3-phosphate. Second, the mitochondrial outer membrane enzyme glycerol-3-phosphate acyltransferase esterifies an acyl-group to the sn-1 position of sn-glycerol 3-phosphate to form 1-acyl-sn-glycerol 3-phosphate (lysophosphatidic acid or LPA). Third, the enzyme 1-acyl-sn-glycerol-3-phosphate acyltransferase converts LPA into phosphatidic acid (PA or 1,2-diacyl-sn-glycerol 3-phosphate) by esterifying an acyl-group to the sn-2 position of the glycerol backbone. PA is then transferred to the inner mitochondrial membrane to continue cardiolipin synthesis. Fourth, magnesium-dependent phosphatidate cytidylyltransferase catalyzes the conversion of PA into CDP-diacylglycerol. Fifth, CDP-diacylglycerol--glycerol-3-phosphate 3-phosphatidyltransferase synthesizes phosphatidylglycerophosphate (PGP). Sixth, phosphatidylglycerophosphatase and protein-tyrosine phosphatase dephosphorylates PGP to form phosphatidylglycerol (PG). Last, cardiolipin synthase catalyzes the synthesis of cardiolipin by transferring a phosphatidyl group from a second CDP-diacylglycerol to PG. It requires a divalent metal cation cofactor.

References:
PMID 16678169, PMID 21173190, PMID 22409430, PMID 18238778, PMID 24549054, PMID 7772607, PMID 14702039, PMID 17974005